Cardiolipin Biosynthesis CL(18:1(9Z)/20:4(5Z,8Z,11Z,14Z)/22:5(7Z,10Z,13Z,16Z,19Z)/18:1(11Z)) (SMP0094623, PW095644)

Organism: Rattus norvegicus
Category: Metabolic

Summary
Cardiolipin (CL) is an important component of the inner mitochondrial membrane where it constitutes about 20% of the total lipid composition. It is essential for the optimal function of numerous enzymes that are involved in mitochondrial energy metabolism (Wikipedia). Cardiolipin biosynthesis occurs mainly in the mitochondria, but there also exists an alternative synthesis route for CDP-diacylglycerol that takes place in the endoplasmic reticulum. This second route may supplement this pathway. All membrane-localized enzymes are coloured dark green in the image. First, dihydroxyacetone phosphate (or glycerone phosphate) from glycolysis is used by the cytosolic enzyme glycerol-3-phosphate dehydrogenase [NAD(+)] to synthesize sn-glycerol 3-phosphate. Second, the mitochondrial outer membrane enzyme glycerol-3-phosphate acyltransferase esterifies an acyl-group to the sn-1 position of sn-glycerol 3-phosphate to form 1-acyl-sn-glycerol 3-phosphate (lysophosphatidic acid or LPA). Third, the enzyme 1-acyl-sn-glycerol-3-phosphate acyltransferase converts LPA into phosphatidic acid (PA or 1,2-diacyl-sn-glycerol 3-phosphate) by esterifying an acyl-group to the sn-2 position of the glycerol backbone. PA is then transferred to the inner mitochondrial membrane to continue cardiolipin synthesis. Fourth, magnesium-dependent phosphatidate cytidylyltransferase catalyzes the conversion of PA into CDP-diacylglycerol. Fifth, CDP-diacylglycerol--glycerol-3-phosphate 3-phosphatidyltransferase synthesizes phosphatidylglycerophosphate (PGP). Sixth, phosphatidylglycerophosphatase and protein-tyrosine phosphatase dephosphorylates PGP to form phosphatidylglycerol (PG). Last, cardiolipin synthase catalyzes the synthesis of cardiolipin by transferring a phosphatidyl group from a second CDP-diacylglycerol to PG. It requires a divalent metal cation cofactor.

Proteins
Phosphatidate cytidylyltransferase (Cds2, G3V8W2); Phosphatidylglycerophosphatase and protein-tyrosine phosphatase 1 (Ptpmt1, G3V7B6); CDP-diacylglycerol--glycerol-3-phosphate 3-phosphatidyltransferase (Pgs1, D4A5W8); Cardiolipin synthase (CMP-forming) (Crls1, Q5U2V5); Glycerol-3-phosphate dehydrogenase [NAD(+)] (Gpd1l, D3ZAP9); Glycerol-3-phosphate acyltransferase 2, mitochondrial (Gpat2, D3ZI76); 1-acylglycerol-3-phosphate O-acyltransferase 1

Metabolites
Arachidonyl-CoA; CDP-DG(18:1(9Z)/20:4(5Z,8Z,11Z,14Z)); CDP-DG(22:5(7Z,10Z,13Z,16Z,19Z)/18:1(11Z)); CL(18:1(9Z)/20:4(5Z,8Z,11Z,14Z)/22:5(7Z,10Z,13Z,16Z,19Z)/18:1(11Z)); Coenzyme A; Cytidine monophosphate; Cytidine triphosphate; Dihydroxyacetone phosphate; Glycerol 3-phosphate; Hydrogen Ion; LPA(18:1(9Z)/0:0); NAD; NADH; Oleoyl-CoA; PA(18:1(9Z)/20:4(5Z,8Z,11Z,14Z)); PG(18:1(9Z)/20:4(5Z,8Z,11Z,14Z)); PGP(18:1(9Z)/20:4(5Z,8Z,11Z,14Z)); Phosphate; Pyrophosphate; Water

Steps
1. NADH + Dihydroxyacetone phosphate + Hydrogen Ion => NAD + Glycerol 3-phosphate; catalyst: Glycerol-3-phosphate dehydrogenase [NAD(+)], cytoplasmic (Gpd1l)
2. Oleoyl-CoA + Glycerol 3-phosphate => Coenzyme A + LPA(18:1(9Z)/0:0); catalyst: Glycerol-3-phosphate acyltransferase 2, mitochondrial (Gpat2)
3. LPA(18:1(9Z)/0:0) + Arachidonyl-CoA => Coenzyme A + PA(18:1(9Z)/20:4(5Z,8Z,11Z,14Z)); catalyst: 1-acylglycerol-3-phosphate O-acyltransferase 1
4. Transport: PA(18:1(9Z)/20:4(5Z,8Z,11Z,14Z)) [Mitochondrial Outer Membrane] => PA(18:1(9Z)/20:4(5Z,8Z,11Z,14Z)) [Mitochondrial Inner Membrane]
5. PA(18:1(9Z)/20:4(5Z,8Z,11Z,14Z)) + Cytidine triphosphate => CDP-DG(18:1(9Z)/20:4(5Z,8Z,11Z,14Z)) + Pyrophosphate; catalyst: Phosphatidate cytidylyltransferase (Cds2); EC 2.7.7.41
6. CDP-DG(18:1(9Z)/20:4(5Z,8Z,11Z,14Z)) + Glycerol 3-phosphate => Cytidine monophosphate + PGP(18:1(9Z)/20:4(5Z,8Z,11Z,14Z)); catalyst: CDP-diacylglycerol--glycerol-3-phosphate 3-phosphatidyltransferase (Pgs1); EC 2.7.8.5
7. Water + PGP(18:1(9Z)/20:4(5Z,8Z,11Z,14Z)) => Phosphate + PG(18:1(9Z)/20:4(5Z,8Z,11Z,14Z)); catalyst: Phosphatidylglycerophosphatase and protein-tyrosine phosphatase 1 (Ptpmt1)
8. CDP-DG(22:5(7Z,10Z,13Z,16Z,19Z)/18:1(11Z)) + PG(18:1(9Z)/20:4(5Z,8Z,11Z,14Z)) => Cytidine monophosphate + CL(18:1(9Z)/20:4(5Z,8Z,11Z,14Z)/22:5(7Z,10Z,13Z,16Z,19Z)/18:1(11Z)); catalyst: Cardiolipin synthase (CMP-forming) (Crls1)

Linked pathways
Glycolysis via Dihydroxyacetone phosphate